One subsystem of KBase model GCF_000163895.2, a genome-scale metabolic model of Filifactor alocis ATCC 35896: 5 reactions and 1 gene.
The model file names no subsystems; reactions are grouped by the subsystem or pathway that their identifiers have in BiGG, VMH, KEGG or MetaCyc, so a group may be only a fragment of its pathway.

1. Imidazole acetaldehyde:NAD+ oxidoreductase, EC 1.2.1.3
   H2O + NAD + Imidazole acetaldehyde -> NADH + 2 H+ + 4-Imidazoleacetate  (cytosol)
   Genes: HMPREF0389_RS07415

2. 5-Formiminotetrahydrofolate:L-glutamate N-formiminotransferase, EC 2.1.2.5
   L-Glutamate + 5-Formiminotetrahydrofolate -> Tetrahydrofolate + N-Formimino-L-glutamate  (cytosol)

3. 4-imidazolone-5-propanoate amidohydrolase, EC 3.5.2.7
   N-Formimino-L-glutamate -> H2O + H+ + 4-Imidazolone-5-propanoate  (cytosol)

4. 4,5-Dihydro-4-oxo-5-imidazolepropanoate hydro-lyase, EC 4.2.1.49
   H+ + 4-Imidazolone-5-propanoate -> H2O + Urocanate  (cytosol)

5. L-histidine ammonia-lyase (urocanate-forming), EC 4.3.1.3
   NH3 + Urocanate -> L-Histidine  (cytosol)

Subsystem: Histidine metabolism